Cysteine and methionine metabolism in an organism or community that the file does not name
Subsystem of . (ModelSEED/MicrobiomeNotebooks), a genome-scale metabolic model of an organism or community that the file does not name. It holds 19 reactions and 23 genes.
The model file names no subsystems; reactions are grouped by the subsystem or pathway that their identifiers have in BiGG, VMH, KEGG or MetaCyc, so a group may be only a fragment of its pathway.

1. acetyl-CoA:L-serine O-acetyltransferase, EC 2.3.1.30
   Acetyl-CoA + L-Serine → CoA + O-Acetyl-L-serine  (cytosol)
   Genes: DMFJNH_03390 or DMFJNH_05190 or DMFJNH_21390

2. O3-acetyl-L-serine:hydrogen-sulfide 2-amino-2-carboxyethyltransferase, EC 2.5.1.47, 2.5.1.65
   H2S + O-Acetyl-L-serine → Acetate + L-Cysteine  (cytosol)
   Genes: DMFJNH_04415 or DMFJNH_24245

3. L-Cysteine:2-oxoglutarate aminotransferase, EC 2.6.1.1, 2.6.1.3
   2-Oxoglutarate + L-Cysteine ⇌ L-Glutamate + Mercaptopyruvate  (cytosol)
   Genes: DMFJNH_01025 or DMFJNH_05795 or DMFJNH_07705 or DMFJNH_08915 or DMFJNH_22180

4. L-Cysteate:2-oxoglutarate aminotransferase, EC 2.6.1.1
   2-Oxoglutarate + L-Cysteate ⇌ L-Glutamate + 3-Sulfopyruvate  (cytosol)
   Genes: DMFJNH_01025 or DMFJNH_05795 or DMFJNH_07705 or DMFJNH_08915 or DMFJNH_22180

5. O-Succinyl-L-homoserine succinate-lyase (adding cysteine), EC 2.5.1.48, 4.2.99.9
   L-Cysteine + O-Succinyl-L-homoserine → Succinate + H+ + (2R)-2-azaniumyl-4-{[(2R)-2-azaniumyl-2-carboxylatoethyl]sulfanyl}butanoate  (cytosol)
   Genes: DMFJNH_00880 or DMFJNH_24755

6. L-cysteine hydrogen-sulfide-lyase (adding sulfite; L-cysteate-forming), EC 4.4.1.10
   Sulfite + L-Cysteine → H+ + H2S + L-Cysteate  (cytosol)

7. O4-succinyl-L-homoserine:hydrogen sulfide S-(3-amino-3-carboxypropyl)transferase, EC 2.5.1.-, 2.5.1.48
   H2S + O-Succinyl-L-homoserine → Succinate + Homocysteine  (cytosol)
   Genes: DMFJNH_00880 or DMFJNH_24755

8. S-Adenosyl-L-methionine:L-homocysteine S-methyltransferase, EC 2.1.1.10
   S-Adenosyl-L-methionine + Homocysteine → S-Adenosyl-homocysteine + L-Methionine + H+  (cytosol)
   Genes: DMFJNH_21795

9. S-Adenosyl-L-homocysteine homocysteinylribohydrolase, EC 3.2.2.9
   H2O + S-Adenosyl-homocysteine ⇌ Adenine + S-Ribosylhomocysteine  (cytosol)
   Genes: DMFJNH_11765

10. Methylthioadenosine methylthioribohydrolase, EC 3.2.2.16, 3.2.2.9
   H2O + 5-Methylthioadenosine ⇌ Adenine + 5-Methylthio-D-ribose  (cytosol)
   Genes: DMFJNH_11765 and DMFJNH_11765

11. S-Adenosyl-L-homocysteine hydrolase, EC 3.3.1.1
   H2O + S-Adenosyl-homocysteine → Homocysteine + Adenosine  (cytosol)
   Genes: DMFJNH_02755

12. 5-Methyltetrahydrofolate:L-homocysteine S-methyltransferase, EC 2.1.1.13
   Homocysteine + 5-Methyltetrahydrofolate ⇌ L-Methionine + Tetrahydrofolate  (cytosol)
   Genes: DMFJNH_14725 or DMFJNH_15445 or DMFJNH_15895

13. ATP:L-methionine S-adenosyltransferase, EC 2.5.1.6
   H2O + ATP + L-Methionine → Phosphate + PPi + S-Adenosyl-L-methionine + H+  (cytosol)
   Genes: DMFJNH_04995

14. L-methionine:oxidized-thioredoxin S-oxidoreductase, EC 1.8.4.13, 1.8.4.14
   H2O + L-Methionine + trdox ⇌ L-Methionine S-oxide + trdrd  (cytosol)
   Genes: DMFJNH_01440 or DMFJNH_24035

15. O-acetyl-L-homoserine acetate-lyase (L-homocysteine forming)
   H2S2O3 + O-Acetyl-L-homoserine + trdrd → Acetate + H+ + Sulfite + Homocysteine + trdox  (cytosol)
   Genes: DMFJNH_00880 or DMFJNH_24755

16. O-acetyl-L-homoserine:hydrogen sulfide S-(3-amino-3-carboxypropyl)transferase, EC 2.5.1.49, 4.2.99.10
   H2S + O-Acetyl-L-homoserine → Acetate + Homocysteine  (cytosol)
   Genes: DMFJNH_00880 or DMFJNH_24755

17. Succinyl-CoA:L-homoserine O-succinyltransferase, EC 2.3.1.46
   Succinyl-CoA + L-Homoserine → CoA + O-Succinyl-L-homoserine  (cytosol)
   Genes: DMFJNH_01015

18. 3-Sulfino-L-alanine 4-carboxy-lyase, EC 4.1.1.12
   H+ + 3-Sulfinoalanine ⇌ L-Alanine + Sulfur dioxide  (cytosol)
   Genes: DMFJNH_19405

19. Acetyl-CoA:L-homoserine O-acetyltransferase, EC 2.3.1.31
   Acetyl-CoA + L-Homoserine → CoA + O-Acetyl-L-homoserine  (cytosol)
   Genes: DMFJNH_01015